SRR9205693.asm1 (Gibbons-Lab/2021_microbiome_course_data): Membrane Lipid Metabolism
Organism: an organism or community that the file does not name
16 reactions and 9 genes.
The model file names no subsystems; reactions are grouped by the subsystem or pathway that their identifiers have in BiGG, VMH, KEGG or MetaCyc, so a group may be only a fragment of its pathway.

1. Acetyl-CoA C-acyltransferase (hexanoyl-CoA) (r) (ACACT3r), EC 2.3.1.9
   Acetyl-CoA + Hexanoyl-CoA (n-C6:0CoA) <=> 3-Oxooctanoyl-CoA + CoA  (cytosol)

2. Acetyl-CoA carboxylase (ACCOAC), EC 6.4.1.2
   Acetyl-CoA + ATP + Bicarbonate => ADP + H+ + Malonyl CoA + Phosphate  (cytosol)
   Genes: k141_63_102 or k141_63_104 or k141_63_39 or (k141_61_406 and k141_63_102)

3. Malonyl-CoA-ACP transacylase (MCOATA), EC 2.3.1.-, 2.3.1.0, 2.3.1.39, 2.3.1.85, 2.3.1.86
   Acyl carrier protein + Malonyl CoA <=> CoA + Malonyl-[acyl-carrier protein]  (cytosol)
   Genes: k141_22_2 or (k141_22_2 and k141_8_9)

4. Acyl-CoA dehydrogenase (hexanoyl-CoA) (ACOAD2f), EC 1.3.99.3
   FAD + Hexanoyl-CoA (n-C6:0CoA) <=> FADH2 + Trans-Hex-2-enoyl-CoA  (cytosol)
   Genes: k141_63_154

5. Acyl-CoA dehydrogenase (octanoyl-CoA) (ACOAD3f), EC 1.3.3.6, 1.3.8.7, 1.3.8.8, 1.3.99.-, 1.3.99.3
   FAD + Octanoyl-CoA (n-C8:0CoA) <=> FADH2 + Trans-Oct-2-enoyl-CoA  (cytosol)
   Genes: k141_63_154

6. Acyl-CoA dehydrogenase (decanoyl-CoA) (ACOAD4f), EC 1.3.99.3
   Decanoyl-CoA (n-C10:0CoA) + FAD <=> Trans-Dec-2-enoyl-CoA + FADH2  (cytosol)
   Genes: k141_63_154

7. Acyl-CoA dehydrogenase (dodecanoyl-CoA) (ACOAD5f), EC 1.3.3.6, 1.3.8.7, 1.3.8.8, 1.3.99.-, 1.3.99.3
   Dodecanoyl-CoA (n-C12:0CoA) + FAD <=> Trans-Dodec-2-enoyl-CoA + FADH2  (cytosol)
   Genes: k141_63_154

8. Acyl-CoA dehydrogenase (tetradecanoyl-CoA) (ACOAD6f), EC 1.3.3.6, 1.3.8.7, 1.3.8.8, 1.3.8.9, 1.3.99.-, 1.3.99.3
   FAD + Tetradecanoyl-CoA (n-C14:0CoA) <=> FADH2 + Trans-Tetradec-2-enoyl-CoA  (cytosol)
   Genes: k141_63_154

9. 3-cis-2-trans-enoyl-CoA isomerase (CTECOAI6), EC 5.3.3.8
   Tetradecenoyl-CoA (n-C14:1CoA) <=> Trans-Tetradec-2-enoyl-CoA  (cytosol)

10. Acyl-CoA dehydrogenase (hexadecanoyl-CoA) (ACOAD7f), EC 1.3.3.6, 1.3.8.7, 1.3.8.8, 1.3.8.9, 1.3.99.-, 1.3.99.3
   FAD + Palmitoyl-CoA (n-C16:0CoA) <=> FADH2 + Trans-Hexadec-2-enoyl-CoA  (cytosol)
   Genes: k141_63_154

11. Acyl-CoA dehydrogenase (octadecanoyl-CoA) (ACOAD8f)
   FAD + Stearoyl-CoA (n-C18:0CoA) <=> FADH2 + Trans-Octadec-2-enoyl-CoA  (cytosol)
   Genes: k141_63_154

12. Acetyl-CoA C-acyltransferase (3-oxovaleryl-CoA) (VCACT)
   Acetyl-CoA + Propanoyl-CoA <=> 3-Ocopentanoyl-CoA + CoA  (cytosol)

13. 3-hydroxyacyl-CoA dehydrogenase (3-hydroxyacyl-CoA dehydrogenase (3-oxovaleryl-CoA)) (HVCD)
   3-Ocopentanoyl-CoA + H+ + NADH <=> 3-Hydroxypentoyl-CoA + NAD+  (cytosol)

14. 3-hydroxyacyl-CoA dehydratase (3-hydroxypentanoyl-CoA) (VECOAH)
   3-Hydroxypentoyl-CoA <=> H2O + Pent-2-enoyl-CoA  (cytosol)

15. Acyl-CoA dehydrogenase (butanoyl-CoA) (ACOAD1f), EC 1.3.3.6, 1.3.8.1, 1.3.8.7, 1.3.99.-, 1.3.99.3
   Butanoyl-CoA + FAD => Crotonoyl-CoA + FADH2  (cytosol)
   Genes: k141_63_154

16. Acyl-CoA dehydrogenase (butanoyl-CoA) (ACOAD1fr)
   Crotonoyl-CoA + FADH2 => Butanoyl-CoA + FAD  (cytosol)
   Genes: k141_63_154 or k141_63_155 or k141_63_156

Genes: k141_63_102, k141_63_104, k141_63_39, k141_61_406, k141_63_154, k141_63_155, k141_63_156, k141_22_2, k141_8_9